The Consensus Genome-Scale Metabolic Model of Yeast (hongzhonglu/digital_cell_course): Beta-alanine metabolism
Organism: Saccharomyces cerevisiae S288C
4 reactions and 3 genes.

1. aldehyde dehydrogenase (3-aminopropanal, NAD) (r_0172), EC 1.2.1.3
   3-aminopropanal + H2O + NAD → beta-alanine + 2 H+ + NADH  (cytoplasm)
   Genes: HFD1 or ALD3 or ALD2
   Evidence: PMID 12586697
   KEGG R00904; MetaNetX MNXR95748

2. beta-alanine:2-oxoglutarate aminotransferase (r_4572), EC 2.6.1.19, 2.6.1.55
   2-oxoglutarate + beta-alanine ⇌ L-glutamate + 3-oxopropanoate  (cytoplasm)
   KEGG R00908; MetaNetX MNXR95862
   Note: metabolites observed in metabolomics data (PR #156)

3. 3-Oxopropanoate:NAD+ oxidoreductase (decarboxylating, CoA-acetylating) (r_4573), EC 1.2.1.-, 1.2.1.18, 1.2.1.27
   CoA + NAD + 3-oxopropanoate → acetyl-CoA + CO2 + NADH  (cytoplasm)
   KEGG R00705; MetaNetX MNXR101665
   Note: metabolites observed in metabolomics data (PR #156)

4. 3-Oxopropanoate:NADP+ oxidoreductase (decarboxylating, CoA-acetylating) (r_4574), EC 1.2.1.-, 1.2.1.18
   CoA + NADP(+) + 3-oxopropanoate → acetyl-CoA + CO2 + NADPH  (cytoplasm)
   KEGG R00706; MetaNetX MNXR106650
   Note: metabolites observed in metabolomics data (PR #156)

Genes: HFD1, ALD3, ALD2